One subsystem of KBase model GCF_001402875.1, a genome-scale metabolic model of Blastochloris viridis: 18 reactions and 13 genes.
The model file names no subsystems; reactions are grouped by the subsystem or pathway that their identifiers have in BiGG, VMH, KEGG or MetaCyc, so a group may be only a fragment of its pathway.

1. (S)-3-Hydroxyhexadecanoyl-CoA:NAD+ oxidoreductase, EC 1.1.1.211, 1.1.1.35
   NAD + (S)-3-Hydroxyhexadecanoyl-CoA <=> NADH + H+ + 3-Oxopalmitoyl-CoA  (cytosol)
   Genes: BVIR_RS10480 and BVIR_RS08170 and BVIR_RS13265 and BVIR_RS01845

2. myristoyl-CoA:acetylCoA C-myristoyltransferase, EC 2.3.1.155, 2.3.1.16
   Acetyl-CoA + Myristoyl-CoA <=> CoA + 3-Oxopalmitoyl-CoA  (cytosol)
   Genes: BVIR_RS10485 and BVIR_RS01840 and BVIR_RS08585 and BVIR_RS08175

3. Hexanoyl-CoA:acetyl-CoA C-acyltransferase, EC 2.3.1.16
   Acetyl-CoA + Hexanoyl-CoA <=> CoA + 3-Oxooctanoyl-CoA  (cytosol)
   Genes: BVIR_RS10485 and BVIR_RS01840 and BVIR_RS08585 and BVIR_RS08175

4. (S)-Hydroxyoctanoyl-CoA:NAD+ oxidoreductase, EC 1.1.1.211, 1.1.1.35
   NAD + (S)-Hydroxyoctanoyl-CoA <=> NADH + H+ + 3-Oxooctanoyl-CoA  (cytosol)
   Genes: BVIR_RS10480 and BVIR_RS08170 and BVIR_RS13265 and BVIR_RS01845

5. (S)-Hydroxydecanoyl-CoA hydro-lyase, EC 4.2.1.17, 4.2.1.74
   (S)-Hydroxydecanoyl-CoA <=> H2O + (2E)-Decenoyl-CoA  (cytosol)
   Genes: BVIR_RS15470 and BVIR_RS08185 and BVIR_RS06555 and BVIR_RS10740

6. (S)-3-Hydroxydodecanoyl-CoA hydro-lyase, EC 4.2.1.17, 4.2.1.74
   (S)-3-Hydroxydodecanoyl-CoA <=> H2O + (2E)-Dodecenoyl-CoA  (cytosol)
   Genes: BVIR_RS15470 and BVIR_RS08185 and BVIR_RS10740 and BVIR_RS06555

7. (S)-3-Hydroxytetradecanoyl-CoA:NAD+ oxidoreductase, EC 1.1.1.211, 1.1.1.35
   NAD + (S)-3-Hydroxytetradecanoyl-CoA <=> NADH + H+ + 3-Oxotetradecanoyl-CoA  (cytosol)
   Genes: BVIR_RS10480 and BVIR_RS08170 and BVIR_RS13265 and BVIR_RS01845

8. Lauroyl-CoA:acetyl-CoA C-acyltransferase, EC 2.3.1.16
   Acetyl-CoA + Lauroyl-CoA <=> CoA + 3-Oxotetradecanoyl-CoA  (cytosol)
   Genes: BVIR_RS10485 and BVIR_RS01840 and BVIR_RS08585 and BVIR_RS08175

9. (S)-3-Hydroxyhexadecanoyl-CoA hydro-lyase, EC 4.2.1.17, 4.2.1.74
   (S)-3-Hydroxyhexadecanoyl-CoA <=> H2O + (2E)-Hexadecenoyl-CoA  (cytosol)
   Genes: BVIR_RS15470 and BVIR_RS08185 and BVIR_RS06555 and BVIR_RS10740

10. (S)-Hydroxydecanoyl-CoA:NAD+ oxidoreductase, EC 1.1.1.211, 1.1.1.35
   NAD + (S)-Hydroxydecanoyl-CoA <=> NADH + H+ + 3-Oxodecanoyl-CoA  (cytosol)
   Genes: BVIR_RS10480 and BVIR_RS08170 and BVIR_RS13265 and BVIR_RS01845

11. Octanoyl-CoA:acetyl-CoA C-acyltransferase, EC 2.3.1.16
   Acetyl-CoA + Octanoyl-CoA <=> CoA + 3-Oxodecanoyl-CoA  (cytosol)
   Genes: BVIR_RS10485 and BVIR_RS01840 and BVIR_RS08585 and BVIR_RS08175

12. (S)-Hydroxyoctanoyl-CoA hydro-lyase, EC 4.2.1.17, 4.2.1.74
   (S)-Hydroxyoctanoyl-CoA <=> H2O + (2E)-Octenoyl-CoA  (cytosol)
   Genes: BVIR_RS15470 and BVIR_RS08185 and BVIR_RS06555 and BVIR_RS10740

13. Decanoyl-CoA:acetyl-CoA C-acyltransferase, EC 2.3.1.16
   Acetyl-CoA + Decanoyl-CoA <=> CoA + 3-Oxododecanoyl-CoA  (cytosol)
   Genes: BVIR_RS10485 and BVIR_RS01840 and BVIR_RS08585 and BVIR_RS08175

14. (S)-3-Hydroxydodecanoyl-CoA:NAD+ oxidoreductase, EC 1.1.1.211, 1.1.1.35
   NAD + (S)-3-Hydroxydodecanoyl-CoA <=> NADH + H+ + 3-Oxododecanoyl-CoA  (cytosol)
   Genes: BVIR_RS10480 and BVIR_RS08170 and BVIR_RS13265 and BVIR_RS01845

15. (S)-Hydroxyhexanoyl-CoA:NAD+ oxidoreductase, EC 1.1.1.211, 1.1.1.35
   NAD + (S)-Hydroxyhexanoyl-CoA <=> NADH + H+ + 3-Oxohexanoyl-CoA  (cytosol)
   Genes: BVIR_RS10480 and BVIR_RS08170 and BVIR_RS13265 and BVIR_RS01845

16. butanoyl-CoA:acetyl-CoA C-butanoyltransferase, EC 2.3.1.16, 2.3.1.9
   Acetyl-CoA + Butyryl-CoA <=> CoA + 3-Oxohexanoyl-CoA  (cytosol)
   Genes: (BVIR_RS10485 and BVIR_RS01840 and BVIR_RS08585 and BVIR_RS08175) or (BVIR_RS01840 and BVIR_RS00730 and BVIR_RS08175 and BVIR_RS08585 and BVIR_RS10485)

17. (S)-3-Hydroxytetradecanoyl-CoA hydro-lyase, EC 4.2.1.17, 4.2.1.74
   (S)-3-Hydroxytetradecanoyl-CoA <=> H2O + (2E)-Tetradecenoyl-CoA  (cytosol)
   Genes: BVIR_RS15470 and BVIR_RS08185 and BVIR_RS10740 and BVIR_RS06555

18. (S)-Hydroxyhexanoyl-CoA hydro-lyase, EC 4.2.1.-, 4.2.1.17, 4.2.1.74
   (S)-Hydroxyhexanoyl-CoA => H2O + (2E)-Hexenoyl-CoA  (cytosol)

Subsystem: Fatty acid elongation